Pathway: Bacterial chemotaxis - Polaromonas sp. SP1
KEGG pathway pos02030
Organism: Polaromonas sp. SP1 (Prokaryotes > Bacteria > Betaproteobacteria > Polaromonas)
Genes are placed on KEGG's reference pathway by orthology. The organism may not use every step.
Class: Cellular Processes > Cell motility

## Interactions and regulation (reference wiring, genes placed by orthology)
  Key: -> activation, -| inhibition, => induced expression, =| repressed expression, --- binding, -+- dissociation, ..> indirect effect, -/- lost interaction, ... state change.
  Dipeptide -> DT070_19130 [dppA]

## Genes
  DT070_19130: ABC transporter substrate-binding protein [K12368]
  DT070_00960: chemotaxis protein CheB [K03412; EC 3.1.1.61, 3.5.1.44]
  DT070_00955: protein-glutamate O-methyltransferase CheR [K00575; EC 2.1.1.80]
